One subsystem of C_acetobutylicum (DriesClose/Validation-PaRMMoSaHN), a genome-scale metabolic model of an organism or community that the file does not name: 103 reactions and 6 genes.

1. Succinyl-CoA:acetyl-CoA C-acyltransferase, EC 2.3.1.9, 2.3.1.16
   CoA + 3-Oxoadipyl-CoA => Acetyl-CoA + Succinyl-CoA  (cytosol)
   Genes: BCPNCO_14705 or BCPNCO_19510

2. Acetyl-CoA:acetyl-CoA C-acetyltransferase, EC 2.3.1.16, 2.3.1.9
   2 Acetyl-CoA <=> CoA + Acetoacetyl-CoA  (cytosol)
   Genes: BCPNCO_14705 or BCPNCO_19510

3. (S)-3-Hydroxybutanoyl-CoA:NAD+ oxidoreductase, EC 1.1.1.35
   NAD + (S)-3-Hydroxybutyryl-CoA <=> H+ + NADH + Acetoacetyl-CoA  (cytosol)
   Genes: BCPNCO_13885

4. acetyl-CoA:propanoyl-CoA 2-C-acetyltransferase, EC 2.3.1.9, 2.3.1.16
   Acetyl-CoA + Propionyl-CoA <=> CoA + 2-Methylacetoacetyl-CoA  (cytosol)
   Genes: BCPNCO_14705 or BCPNCO_19510

5. butanoyl-CoA:acetyl-CoA C-butanoyltransferase, EC 2.3.1.9, 2.3.1.16
   Acetyl-CoA + Butyryl-CoA <=> CoA + 3-Oxohexanoyl-CoA  (cytosol)
   Genes: BCPNCO_14705 or BCPNCO_19510

6. (S)-Hydroxyhexanoyl-CoA:NAD+ oxidoreductase, EC 1.1.1.35
   NAD + (S)-Hydroxyhexanoyl-CoA <=> H+ + NADH + 3-Oxohexanoyl-CoA  (cytosol)
   Genes: BCPNCO_13885

7. Octanoyl-CoA:acetyl-CoA C-acyltransferase, EC 2.3.1.9, 2.3.1.16
   Acetyl-CoA + Octanoyl-CoA <=> CoA + 3-Oxodecanoyl-CoA  (cytosol)
   Genes: BCPNCO_14705 or BCPNCO_19510

8. (S)-Hydroxydecanoyl-CoA:NAD+ oxidoreductase, EC 1.1.1.35
   NAD + (S)-Hydroxydecanoyl-CoA <=> H+ + NADH + 3-Oxodecanoyl-CoA  (cytosol)
   Genes: BCPNCO_13885

9. myristoyl-CoA:acetylCoA C-myristoyltransferase, EC 2.3.1.9, 2.3.1.16
   Acetyl-CoA + Myristoyl-CoA <=> CoA + 3-Oxopalmitoyl-CoA  (cytosol)
   Genes: BCPNCO_14705 or BCPNCO_19510

10. (S)-3-Hydroxyhexadecanoyl-CoA:NAD+ oxidoreductase, EC 1.1.1.35
   NAD + (S)-3-Hydroxyhexadecanoyl-CoA <=> H+ + NADH + 3-Oxopalmitoyl-CoA  (cytosol)
   Genes: BCPNCO_13885

11. Decanoyl-CoA:acetyl-CoA C-acyltransferase, EC 2.3.1.9, 2.3.1.16
   Acetyl-CoA + Decanoyl-CoA <=> CoA + 3-Oxododecanoyl-CoA  (cytosol)
   Genes: BCPNCO_14705 or BCPNCO_19510

12. (S)-3-Hydroxydodecanoyl-CoA:NAD+ oxidoreductase, EC 1.1.1.35
   NAD + (S)-3-Hydroxydodecanoyl-CoA <=> H+ + NADH + 3-Oxododecanoyl-CoA  (cytosol)
   Genes: BCPNCO_13885

13. Hexanoyl-CoA:acetyl-CoA C-acyltransferase, EC 2.3.1.9, 2.3.1.16
   Acetyl-CoA + Hexanoyl-CoA <=> CoA + 3-Oxooctanoyl-CoA  (cytosol)
   Genes: BCPNCO_14705 or BCPNCO_19510

14. (S)-Hydroxyoctanoyl-CoA:NAD+ oxidoreductase, EC 1.1.1.35
   NAD + (S)-Hydroxyoctanoyl-CoA <=> H+ + NADH + 3-Oxooctanoyl-CoA  (cytosol)
   Genes: BCPNCO_13885

15. rxn03796, EC 2.3.1.9, 2.3.1.16
   CoA + Benzoyl acetyl-CoA <=> H+ + Acetyl-CoA + Benzoyl-CoA  (cytosol)
   Genes: BCPNCO_14705 or BCPNCO_19510

16. Acyl-CoA:acetyl-CoA C-acyltransferase, EC 2.3.1.9, 2.3.1.16
   Acetyl-CoA + Acyl-CoA <=> CoA + 3-Oxoacyl-CoA  (cytosol)
   Genes: BCPNCO_14705 or BCPNCO_19510

17. (3S)-3-Hydroxyacyl-CoA:NAD+ oxidoreductase, EC 1.1.1.35
   NAD + (S)-3-Hydroxyacyl-CoA <=> H+ + NADH + 3-Oxoacyl-CoA  (cytosol)
   Genes: BCPNCO_13885

18. Lauroyl-CoA:acetyl-CoA C-acyltransferase, EC 2.3.1.9, 2.3.1.16
   Acetyl-CoA + Lauroyl-CoA <=> CoA + 3-Oxotetradecanoyl-CoA  (cytosol)
   Genes: BCPNCO_14705 or BCPNCO_19510

19. (S)-3-Hydroxytetradecanoyl-CoA:NAD+ oxidoreductase, EC 1.1.1.35
   H+ + NADH + 3-Oxotetradecanoyl-CoA => NAD + (S)-3-Hydroxytetradecanoyl-CoA  (cytosol)
   Genes: BCPNCO_13885

20. (S)-3-Hydroxytetradecanoyl-CoA hydro-lyase, EC 4.2.1.74
   (S)-3-Hydroxytetradecanoyl-CoA <=> H2O + (2E)-Tetradecenoyl-CoA  (cytosol)
   Genes: BCPNCO_13905

21. rxn07681, EC 2.3.1.9, 2.3.1.16
   Acetyl-CoA + OPC6-CoA <=> CoA + 3-Oxo-OPC8-CoA  (cytosol)
   Genes: BCPNCO_14705 or BCPNCO_19510

22. rxn07680, EC 1.1.1.35
   NAD + 3-Hydroxy-OPC8-CoA <=> H+ + NADH + 3-Oxo-OPC8-CoA  (cytosol)
   Genes: BCPNCO_13885

23. rxn07685, EC 2.3.1.9, 2.3.1.16
   Acetyl-CoA + OPC4-CoA <=> CoA + 3-Oxo-OPC6-CoA  (cytosol)
   Genes: BCPNCO_14705 or BCPNCO_19510

24. rxn07684, EC 1.1.1.35
   NAD + 3-Hydroxy-OPC6-CoA <=> H+ + NADH + 3-Oxo-OPC6-CoA  (cytosol)
   Genes: BCPNCO_13885

25. rxn07689, EC 2.3.1.9, 2.3.1.16
   Acetyl-CoA + (+)-7-Isojasmonic acid CoA <=> CoA + 3-Oxo-OPC4-CoA  (cytosol)
   Genes: BCPNCO_14705 or BCPNCO_19510

26. rxn07688, EC 1.1.1.35
   NAD + 3-Hydroxy-OPC4-CoA <=> H+ + NADH + 3-Oxo-OPC4-CoA  (cytosol)
   Genes: BCPNCO_13885

27. rxn07727, EC 2.3.1.9, 2.3.1.16
   Acetyl-CoA + (4Z,7Z,10Z,13Z,16Z,19Z)-Docosahexaenoyl-CoA <=> CoA + (6Z,9Z,12Z,15Z,18Z,21Z)-3-Oxotetracosahexa-6,9,12,15,18,21-enoyl-CoA  (cytosol)
   Genes: BCPNCO_14705 or BCPNCO_19510

28. rxn07726, EC 1.1.1.35, 1.1.1.211
   NAD + (6Z,9Z,12Z,15Z,18Z,21Z)-3-Hydroxytetracosahexa-6,9,12,15,18,21- enoyl-CoA <=> H+ + NADH + (6Z,9Z,12Z,15Z,18Z,21Z)-3-Oxotetracosahexa-6,9,12,15,18,21-enoyl-CoA  (cytosol)
   Genes: BCPNCO_13885

29. rxn07743, EC 2.3.1.9, 2.3.1.16
   Acetyl-CoA + (4Z,7Z,10Z,13Z,16Z)-Docosapentaenoyl-CoA <=> CoA + (6Z,9Z,12Z,15Z,18Z)-3-Oxotetracosapenta-6,9,12,15,18-enoyl-CoA  (cytosol)
   Genes: BCPNCO_14705 or BCPNCO_19510

30. rxn07742, EC 1.1.1.35, 1.1.1.211
   NAD + (6Z,9Z,12Z,15Z,18Z)-3-Hydroxytetracosapenta-6,9,12,15,18-enoyl-CoA <=> H+ + NADH + (6Z,9Z,12Z,15Z,18Z)-3-Oxotetracosapenta-6,9,12,15,18-enoyl-CoA  (cytosol)
   Genes: BCPNCO_13885

31. 7-methyl-3-oxo-6-octenoyl-CoA:acetyl-CoA C-acyltransferase, EC 2.3.1.9, 2.3.1.16
   CoA + 7-Methyl-3-oxo-6-octenoyl-CoA <=> Acetyl-CoA + 5-Methylhex-4-enoyl-CoA  (cytosol)
   Genes: BCPNCO_14705 or BCPNCO_19510

32. 3-methylcrotonyl-CoA:acetyl-CoA C-acyltransferase, EC 2.3.1.9, 2.3.1.16
   CoA + 5-Methyl-3-oxo-4-hexenoyl-CoA <=> H+ + Acetyl-CoA + Dimethylacryloyl-CoA  (cytosol)
   Genes: BCPNCO_14705 or BCPNCO_19510

33. 3-Hydroxyisopentyl-CoA hydro-lyase, EC 4.2.1.17
   3-Hydroxyisovaleryl-CoA <=> H2O + H+ + Dimethylacryloyl-CoA  (cytosol)
   Genes: BCPNCO_13905

34. Butanoate:CoA ligase (AMP-forming), EC 6.2.1.3
   ATP + CoA + Butyrate => PPi + H+ + AMP + Butyryl-CoA  (cytosol)

35. Palmitate:CoA ligase (AMP-forming), EC 6.2.1.3
   ATP + CoA + Palmitate => PPi + H+ + AMP + Palmitoyl-CoA  (cytosol)

36. 2-Methylpropanoyl-CoA:oxygen 2,3-oxidoreductase, EC 1.3.8.1
   O2 + 2 Isobutyryl-CoA => 2 H2O + 2 Methacrylyl-CoA  (cytosol)
   Genes: BCPNCO_13900

37. (S)-3-Hydroxyisobutyryl-CoA hydro-lyase, EC 4.2.1.17
   H2O + Methacrylyl-CoA <=> (S)-3-Hydroxyisobutyryl-CoA  (cytosol)
   Genes: BCPNCO_13905

38. Enoyl-CoA hydratase, EC 4.2.1.17
   H2O + H+ + Methacrylyl-CoA <=> 3-Hydroxyisobutyryl-CoA  (cytosol)
   Genes: BCPNCO_13905

39. (S)-3-Hydroxybutanoyl-CoA hydro-lyase, EC 4.2.1.55
   (S)-3-Hydroxybutyryl-CoA <=> H2O + Crotonyl-CoA  (cytosol)
   Genes: BCPNCO_13905

40. Butanoyl-CoA:oxygen 2-oxidoreductase, EC 1.3.8.1
   Crotonyl-CoA + FADH2 => H+ + FAD + Butyryl-CoA  (cytosol)
   Genes: BCPNCO_13900

41. (3R)-3-Hydroxybutanoyl-CoA hydro-lyase, EC 4.2.1.55
   (R)-3-Hydroxybutanoyl-CoA <=> H2O + Crotonyl-CoA  (cytosol)
   Genes: BCPNCO_13905

42. rxn03874, EC 4.2.1.55
   H2O + H+ + Crotonyl-CoA <=> 3-Hydroxybutanoyl-CoA  (cytosol)
   Genes: BCPNCO_13905

43. 3-Hydroxypropionyl-CoA hydro-lyase, EC 4.2.1.116
   3-Hydroxypropanoyl-CoA <=> H2O + Acrylyl-CoA  (cytosol)
   Genes: BCPNCO_13905

44. (S)-2-methylbutanoyl-CoA:oxygen 2,3-oxidoreductase, EC 1.3.8.1
   O2 + 2 2-Methylbutyryl-CoA => 2 H2O + 2 Tiglyl-CoA  (cytosol)
   Genes: BCPNCO_13900

45. (2S,3S)-3-Hydroxy-2-methylbutanoyl-CoA hydro-liase, EC 4.2.1.17
   2-methyl-3-hydroxy-butyryl-CoA <=> H2O + Tiglyl-CoA  (cytosol)
   Genes: BCPNCO_13905

46. Enoyl-CoA-hydratase-1, EC 4.2.1.17
   H2O + H+ + Tiglyl-CoA <=> 3-Hydroxy-2-methyl-butyryl-CoA  (cytosol)
   Genes: BCPNCO_13905

47. (S)-3-Hydroxydodecanoyl-CoA hydro-lyase, EC 4.2.1.74
   (S)-3-Hydroxydodecanoyl-CoA <=> H2O + (2E)-Dodecenoyl-CoA  (cytosol)
   Genes: BCPNCO_13905

48. (S)-3-Hydroxyhexadecanoyl-CoA hydro-lyase, EC 4.2.1.74
   (S)-3-Hydroxyhexadecanoyl-CoA <=> H2O + (2E)-Hexadecenoyl-CoA  (cytosol)
   Genes: BCPNCO_13905

49. (S)-Hydroxydecanoyl-CoA hydro-lyase, EC 4.2.1.74
   (S)-Hydroxydecanoyl-CoA <=> H2O + (2E)-Decenoyl-CoA  (cytosol)
   Genes: BCPNCO_13905

50. (S)-Hydroxyoctanoyl-CoA hydro-lyase, EC 4.2.1.74
   (S)-Hydroxyoctanoyl-CoA <=> H2O + (2E)-Octenoyl-CoA  (cytosol)
   Genes: BCPNCO_13905

51. (S)-Hydroxyhexanoyl-CoA hydro-lyase, EC 4.2.1.74
   (S)-Hydroxyhexanoyl-CoA <=> H2O + (2E)-Hexenoyl-CoA  (cytosol)
   Genes: BCPNCO_13905

52. Hexanoyl-CoA:(acceptor) 2,3-oxidoreductase, EC 1.3.8.1
   H+ + FAD + Hexanoyl-CoA <=> FADH2 + (2E)-Hexenoyl-CoA  (cytosol)
   Genes: BCPNCO_13900

53. 3alpha,7alpha,24-trihydroxy-5beta-cholestanoyl-CoA:NAD+ oxidoreductase, EC 1.1.1.35
   NAD + 3alpha,7alpha,24-Trihydroxy-5beta-cholestanoyl-CoA <=> H+ + NADH + 3alpha,7alpha-Dihydroxy-5beta-24-oxocholestanoyl-CoA  (cytosol)
   Genes: BCPNCO_13885

54. acetyl-CoA C-acyltransferase, putative / 3-ketoacyl-CoA thiolase, putative, EC 2.3.1.9, 2.3.1.16
   CoA + 3alpha,7alpha-Dihydroxy-5beta-24-oxocholestanoyl-CoA => Propionyl-CoA + Chenodeoxyglycocholoyl-CoA  (cytosol)
   Genes: BCPNCO_14705 or BCPNCO_19510

55. 3alpha,7alpha,12alpha,24-tetrahydroxy-5beta-cholestanoyl-CoA:NAD+ oxidoreductase, EC 1.1.1.35
   NAD + 3alpha,7alpha,12alpha,24-Tetrahydroxy-5beta-cholestanoyl-CoA <=> H+ + NADH + 3alpha,7alpha,12alpha-Trihydroxy-5beta-24-oxocholestanoyl-CoA  (cytosol)
   Genes: BCPNCO_13885

56. 3alpha,7alpha,12alpha,24-tetrahydroxy-5beta-cholestanoyl-CoA:NAD+ oxidoreductase, EC 1.1.1.35
   NAD + (24R,25R)-3alpha,7alpha,12alpha,24-Tetrahydroxy-5beta-cholestan-26- oyl-CoA <=> H+ + NADH + 3alpha,7alpha,12alpha-Trihydroxy-5beta-24-oxocholestanoyl-CoA  (cytosol)
   Genes: BCPNCO_13885

57. (3S)-3-Hydroxyacyl-CoA:NAD+ oxidoreductase, EC 1.1.1.35
   NAD + (Hydroxymethylphenyl)succinyl-CoA <=> H+ + NADH + Benzoylsuccinyl-CoA  (cytosol)
   Genes: BCPNCO_13885

58. cis-2-Methyl-5-isopropylhexa-2,5-dienoyl-CoA hydro-lyase, EC 4.2.1.17
   H2O + cis-2-Methyl-5-isopropylhexa-2,5-dienoyl-CoA <=> 3-Hydroxy-2,6-dimethyl-5-methylene-heptanoyl-CoA  (cytosol)
   Genes: BCPNCO_13905

59. trans-2-Methyl-5-isopropylhexa-2,5-dienoyl-CoA hydro-lyase, EC 4.2.1.17
   H2O + trans-2-Methyl-5-isopropylhexa-2,5-dienoyl-CoA <=> 3-Hydroxy-2,6-dimethyl-5-methylene-heptanoyl-CoA  (cytosol)
   Genes: BCPNCO_13905

60. (S)-3-hydroxyacyl-CoA:NAD+ oxidoreductase, EC 1.1.1.35
   H+ + NADH + 3-Oxoadipyl-CoA => NAD + (3S)-3-Hydroxyadipyl-CoA  (cytosol)
   Genes: BCPNCO_13885

61. (3S)-3-hydroxyacyl-CoA hydro-lyase, EC 4.2.1.17
   H2O + 5-Carboxy-2-pentenoyl-CoA <=> H+ + (3S)-3-Hydroxyadipyl-CoA  (cytosol)
   Genes: BCPNCO_13905

62. FACOAL140(ISO), EC 6.2.1.3
   ATP + CoA + fa1 => PPi + AMP + fa1coa  (cytosol)

63. FACOAL150(anteiso), EC 6.2.1.3
   ATP + CoA + fa4 => PPi + AMP + fa4coa  (cytosol)

64. FACOAL150(ISO), EC 6.2.1.3
   ATP + CoA + fa3 => PPi + AMP + fa3coa  (cytosol)

65. FACOAL160(ISO), EC 6.2.1.3
   ATP + CoA + fa6 => PPi + AMP + fa6coa  (cytosol)

66. FACOAL170(anteiso), EC 6.2.1.3
   ATP + CoA + fa12 => PPi + AMP + fa12coa  (cytosol)

67. FACOAL170(ISO), EC 6.2.1.3
   ATP + CoA + fa11 => PPi + AMP + fa11coa  (cytosol)

68. acyl-coenzyme A ligase, EC 6.2.1.3
   ATP + CoA + Myristic acid => PPi + H+ + AMP + Myristoyl-CoA  (cytosol)

69. (3S)-3-Hydroxyacyl-CoA hydro-lyase, EC 4.2.1.74
   (S)-3-Hydroxyacyl-CoA <=> H2O + trans-2-Enoyl-CoA  (cytosol)
   Genes: BCPNCO_13905

70. (3R)-3-Hydroxyacyl-CoA hydro-lyase, EC 4.2.1.17
   (R)-3-Hydroxyacyl-CoA <=> H2O + cis-2,3-Dehydroacyl-CoA  (cytosol)
   Genes: BCPNCO_13905

71. rxn07679, EC 4.2.1.74
   3-Hydroxy-OPC8-CoA <=> H2O + trans-2-Enoyl-OPC8-CoA  (cytosol)
   Genes: BCPNCO_13905

72. rxn07683, EC 4.2.1.74
   3-Hydroxy-OPC6-CoA <=> H2O + trans-2-Enoyl-OPC6-CoA  (cytosol)
   Genes: BCPNCO_13905

73. rxn07687, EC 4.2.1.74
   3-Hydroxy-OPC4-CoA <=> H2O + trans-2-Enoyl-OPC4-CoA  (cytosol)
   Genes: BCPNCO_13905

74. 3-hydroxy-5-methylhex-4-enoyl-CoA hydro-lyase, EC 4.2.1.17
   H2O + (2E)-5-Methylhexa-2,4-dienoyl-CoA <=> 3-Hydroxy-5-methylhex-4-enoyl-CoA  (cytosol)
   Genes: BCPNCO_13905

75. 3-hydroxy-5-methylhex-4-enoyl-CoA:NAD+ oxidoreductase, EC 1.1.1.35
   NAD + 3-Hydroxy-5-methylhex-4-enoyl-CoA <=> H+ + NADH + 5-Methyl-3-oxo-4-hexenoyl-CoA  (cytosol)
   Genes: BCPNCO_13885

76. 3-hydroxyacyl-CoA dehydratase (3-hydroxyoctadecanoyl-CoA), EC 4.2.1.17
   (S)-3-Hydroxyoctadecanoyl-CoA <=> H2O + (2E)-Octadecenoyl-CoA  (cytosol)
   Genes: BCPNCO_13905

77. fatty-acid-CoA ligase (decanoate transport via vectoral Co-A coupling), EC 6.2.1.3
   ATP [cytosol] + CoA [cytosol] + H+ [extracellular space] + Decanoate [extracellular space] => PPi [cytosol] + 2 H+ [cytosol] + AMP [cytosol] + Decanoyl-CoA [cytosol]

78. fatty-acid-CoA ligase (dodecanoate transport via vectoral Co-A coupling), EC 6.2.1.3
   ATP [cytosol] + CoA [cytosol] + H+ [extracellular space] + ddca [extracellular space] => PPi [cytosol] + 2 H+ [cytosol] + AMP [cytosol] + Lauroyl-CoA [cytosol]

79. fatty-acid-CoA ligase (tetradecanoate transport via vectoral Co-A coupling), EC 6.2.1.3
   ATP [cytosol] + CoA [cytosol] + H+ [extracellular space] + Myristic acid [extracellular space] => PPi [cytosol] + 2 H+ [cytosol] + AMP [cytosol] + Myristoyl-CoA [cytosol]

80. fatty-acid-CoA ligase (tetradecenoate transport via vectoral Co-A coupling), EC 6.2.1.3
   ATP [cytosol] + CoA [cytosol] + H+ [extracellular space] + tetradecenoate [extracellular space] => PPi [cytosol] + H+ [cytosol] + AMP [cytosol] + Tetradecenoyl-CoA [cytosol]

81. fatty-acid-CoA ligase (hexadecanoate transport via vectoral Co-A coupling), EC 6.2.1.3
   ATP [cytosol] + CoA [cytosol] + H+ [extracellular space] + Palmitate [extracellular space] => PPi [cytosol] + 2 H+ [cytosol] + AMP [cytosol] + Palmitoyl-CoA [cytosol]

82. fatty-acid-CoA ligase (hexadecenoate transport via vectoral Co-A coupling), EC 6.2.1.3
   ATP [cytosol] + CoA [cytosol] + H+ [extracellular space] + hexadecenoate [extracellular space] => PPi [cytosol] + H+ [cytosol] + AMP [cytosol] + Hexadecenoyl-CoA [cytosol]

83. fatty-acid-CoA ligase (octadecanoate transport via vectoral Co-A coupling), EC 6.2.1.3
   ATP [cytosol] + CoA [cytosol] + H+ [extracellular space] + ocdca [extracellular space] => PPi [cytosol] + 2 H+ [cytosol] + AMP [cytosol] + strcoa [cytosol]

84. fatty-acid-CoA ligase (octadecenoate transport via vectoral Co-A coupling), EC 6.2.1.3
   ATP [cytosol] + CoA [cytosol] + H+ [extracellular space] + octadecenoate [extracellular space] => PPi [cytosol] + H+ [cytosol] + AMP [cytosol] + Octadecenoyl-CoA [cytosol]

85. fatty-acid-CoA ligase (hexanoate transport via vectoral Co-A coupling), EC 6.2.1.3
   ATP [cytosol] + CoA [cytosol] + H+ [extracellular space] + Hexanoate [extracellular space] => PPi [cytosol] + 2 H+ [cytosol] + AMP [cytosol] + Hexanoyl-CoA [cytosol]

86. fatty-acid-CoA ligase (octanoate transport via vectoral Co-A coupling), EC 6.2.1.3
   ATP [cytosol] + CoA [cytosol] + H+ [extracellular space] + octanoate [extracellular space] => PPi [cytosol] + 2 H+ [cytosol] + AMP [cytosol] + Octanoyl-CoA [cytosol]

87. 3-hydroxyacyl-CoA dehydrogenase (3-oxooctadecanoyl-CoA), EC 1.1.1.35
   NAD + (S)-3-Hydroxyoctadecanoyl-CoA => H+ + NADH + 3-Oxostearoyl-CoA  (cytosol)
   Genes: BCPNCO_13885

88. 3-ketoacyl-CoA thiolase, EC 2.3.1.9, 2.3.1.16
   CoA + 3-Oxostearoyl-CoA => H+ + Acetyl-CoA + Palmitoyl-CoA  (cytosol)
   Genes: BCPNCO_14705 or BCPNCO_19510

89. octanoyl-CoA ligase, EC 6.2.1.3
   ATP + CoA + octanoate => PPi + H+ + AMP + Octanoyl-CoA  (cytosol)

90. fatty-acid--CoA ligase (octadecynoate), EC 6.2.1.3
   ATP + CoA + octadecynoate => PPi + AMP + Octadecynoyl-CoA  (cytosol)

91. acyl-coenzyme A ligase, EC 6.2.1.3
   ATP + CoA + ocdca => PPi + H+ + AMP + strcoa  (cytosol)

92. acyl-coenzyme A ligase, EC 6.2.1.3
   ATP + CoA + ddca => PPi + H+ + AMP + Lauroyl-CoA  (cytosol)

93. fatty-acid--CoA ligase (decanoate), peroxisomal, EC 6.2.1.3
   ATP + CoA + Decanoate => PPi + H+ + AMP + Decanoyl-CoA  (cytosol)

94. fatty-acid--CoA ligase (Iso-C16:1), EC 6.2.1.3
   ATP + CoA + Fatty acid (Iso-C16:1) <=> PPi + H+ + AMP + Iso-C16:1 CoA  (cytosol)

95. fatty-acid--CoA ligase (anteiso-C17:1), EC 6.2.1.3
   ATP + CoA + Fatty acid (Anteiso-C17:1) <=> PPi + H+ + AMP + Anteiso-C17:1 CoA  (cytosol)

96. fatty-acid--CoA ligase (Iso-C17:1), EC 6.2.1.3
   ATP + CoA + Fatty acid (Iso-C17:1) <=> PPi + H+ + AMP + Iso-C17:1 CoA  (cytosol)

97. fatty-acid--CoA ligase (Iso-C14:0), EC 6.2.1.3
   ATP + CoA + fa1 => PPi + AMP + Iso-C14:0 CoA  (cytosol)

98. fatty-acid--CoA ligase (anteiso-C15:0), EC 6.2.1.3
   ATP + CoA + fa4 => PPi + AMP + Anteiso-C15:0 CoA  (cytosol)

99. fatty-acid--CoA ligase (Iso-C15:0), EC 6.2.1.3
   ATP + CoA + fa3 => PPi + AMP + Iso-C15:0 CoA  (cytosol)

100. fatty-acid--CoA ligase (Iso-C16:0), EC 6.2.1.3
   ATP + CoA + fa6 => PPi + AMP + Iso-C16:0 CoA  (cytosol)

101. fatty-acid--CoA ligase (Iso-C17:0), EC 6.2.1.3
   ATP + CoA + fa11 => PPi + AMP + Iso-C17:0 CoA  (cytosol)

102. acyl coa transferase (c18:1(c9)), EC 6.2.1.3
   ATP + CoA + Oleate => PPi + H+ + AMP + cis-octadec-9-enoyl-coa  (cytosol)

103. 3-Hydroxy-2-methylpropanoate:NAD+ oxidoreductase, EC 1.1.1.35
   NAD + (2R)-3-hydroxy-2-methylpropanoate <=> H+ + NADH + (2S)-2-methyl-3-oxopropanoate  (cytosol)
   Genes: BCPNCO_13885 or BCPNCO_17085

Genes: BCPNCO_14705, BCPNCO_19510, BCPNCO_13900, BCPNCO_13885, BCPNCO_13905, BCPNCO_17085

Subsystem: oleate beta-oxidation